A KEGG organism pathway
Organism: Bacillus velezensis CAU B946 (Prokaryotes > Bacteria > Bacilli > Bacillus)
Projected from a reference pathway through KEGG orthologs, so not all of it need apply to this organism.

Reactions:
1-Hydroxymethylnaphthalene => 1-Naphthaldehyde. 1-Hydroxymethylnaphthalene + NAD+ <=> 1-Naphthaldehyde + NADH + H+ (R06917, EC 1.1.1.1). Catalysed by S-(hydroxymethyl)glutathione dehydrogenase / alcohol dehydrogenase: adhB1 (BACAU_0296), adhB3 (BACAU_0505); alcohol dehydrogenase, propanol-preferring: adh1 (BACAU_1710).
(2-Naphthyl)methanol => 2-Naphthaldehyde. (2-Naphthyl)methanol + NAD+ <=> 2-Naphthaldehyde + NADH + H+ (R06927, EC 1.1.1.1). Catalysed by S-(hydroxymethyl)glutathione dehydrogenase / alcohol dehydrogenase: adhB1, adhB3; alcohol dehydrogenase, propanol-preferring: adh1.

Name of this pathway: Naphthalene degradation - Bacillus velezensis CAU B946
KEGG pathway baq00626
Class: Metabolism > Xenobiotics biodegradation and metabolism
